AGORA2 Staphylococcus aureus M1244: Heme synthesis
Organism: Staphylococcus aureus M1244
10 reactions and 10 genes.

1. glutamate-1-semialdehyde aminotransferase (G1SAT), EC 5.4.3.8
   L-Glutamate 1-semialdehyde ⇌ 5-Amino-4-oxopentanoate  (cytosol)
   Genes: WWE_RS18165 or WWE_RS17035

2. Porphobilinogen Synthase (PPBNGS), EC 4.2.1.24
   2 5-Amino-4-oxopentanoate → 2 H2O + H+ + Porphobilinogen  (cytosol)
   Genes: WWE_RS17040

3. Hydroxymethylbilane Synthase (HMBS), EC 2.5.1.61, 4.3.1.8
   H2O + 4 Porphobilinogen → Hydroxymethylbilane + 4 Ammonium  (cytosol)
   Genes: WWE_RS17050

4. Uroporphyrinogen-Iii Synthase (UPP3S), EC 4.2.1.75
   Hydroxymethylbilane → H2O + Uroporphyrinogen III  (cytosol)
   Genes: WWE_RS17045

5. Uroporphyrinogen Decarboxylase (Uroporphyrinogen Iii) (UPPDC1), EC 4.1.1.37
   4 H+ + Uroporphyrinogen III → 4 CO2 + Coproporphyrinogen III  (cytosol)
   Genes: WWE_RS17870

6. Coproporphyrinogen Oxidase (O2 Required) (CPPPGO), EC 1.3.3.3
   Coproporphyrinogen III + 2 H+ + O2 → 2 CO2 + 2 H2O + Protoporphyrinogen IX  (cytosol)
   Genes: WWE_RS16670

7. protoporphyrin hydrolase (PPPH), EC 1.3.3.4
   3 O2 + 2 Protoporphyrinogen IX → 6 H2O + 2 Protoporphyrin  (cytosol)
   Genes: WWE_RS17860

8. Ferrochelatase, Cytosol (FCLTc)
   Fe2+ + Protoporphyrin → 2 H+ + Protoheme  (cytosol)
   Genes: WWE_RS17865

9. Heme O synthase (HEMEOS), EC 2.5.1.-
   Farnesyl diphosphate + H2O + Protoheme → Heme O + Diphosphate  (cytosol)
   Genes: WWE_RS14010

10. uroporphyrinogen decarboxylase (uroporphyrinogen I) (UPPDC2b), EC 4.1.1.37
   UroporphyrinogenI + 4 H+ → 4 CO2 + Coproporphyrinogen I  (cytosol)
   Genes: WWE_RS17870